AGORA2 Salmonella enterica subsp enterica serovar Enteritidis str 639016 6: Heme synthesis
Organism: Salmonella enterica subsp enterica serovar Enteritidis str 639016 6
9 reactions and 8 genes.

reaction | equation | compartment | EC | gene rule | PMID
Ferrochelatase, Cytosol | Fe2+ + Protoporphyrin -> 2 H+ + Protoheme | cytosol | - | SEEE0166_RS45310 | -
Heme O synthase | Farnesyl diphosphate + H2O + Protoheme -> Heme O + Diphosphate | cytosol | 2.5.1.- | SEEE0166_RS45075 | -
glutamate-1-semialdehyde aminotransferase | L-Glutamate 1-semialdehyde <-> 5-Amino-4-oxopentanoate | cytosol | 5.4.3.8 | SEEE0166_RS34840 | -
Porphobilinogen Synthase | 2 5-Amino-4-oxopentanoate -> 2 H2O + H+ + Porphobilinogen | cytosol | 4.2.1.24 | SEEE0166_RS44745 | -
Hydroxymethylbilane Synthase | H2O + 4 Porphobilinogen -> Hydroxymethylbilane + 4 Ammonium | cytosol | 2.5.1.61, 4.3.1.8 | SEEE0166_RS25605 | -
Uroporphyrinogen-Iii Synthase | Hydroxymethylbilane -> H2O + Uroporphyrinogen III | cytosol | 4.2.1.75 | SEEE0166_RS25610 | -
Uroporphyrinogen Decarboxylase (Uroporphyrinogen Iii) | 4 H+ + Uroporphyrinogen III -> 4 CO2 + Coproporphyrinogen III | cytosol | 4.1.1.37 | SEEE0166_RS33955 | -
Coproporphyrinogen Oxidase (O2 Required) | Coproporphyrinogen III + 2 H+ + O2 -> 2 CO2 + 2 H2O + Protoporphyrinogen IX | cytosol | 1.3.3.3 | SEEE0166_RS26015 | -
uroporphyrinogen decarboxylase (uroporphyrinogen I) | UroporphyrinogenI + 4 H+ -> 4 CO2 + Coproporphyrinogen I | cytosol | 4.1.1.37 | SEEE0166_RS33955 | -